AGORA 1.03 Bacteroides sp. 1_1_6: Unassigned
Organism: Bacteroides sp. 1_1_6
4 reactions and 7 genes.

1. Oxaloacetate Decarboxylase, EC 1.1.1.38, 1.1.1.40, 4.1.1.3
   H+ + Oxaloacetate → CO2 + pyruvate  (cytosol)
   Genes: 469586.3.peg.1991 or 469586.3.peg.4146 or (469586.3.peg.4153 and 469586.3.peg.4154 and 469586.3.peg.4155)

2. ATP:(R)-Glycerate 3-Phosphotransferase Ec:2.7.1.31
   ATP + D-glycerate → 3-Phospho-D-glycerate + ADP + H+  (cytosol)
   Genes: 469586.3.peg.4477

3. Isocitrate:NADP+ Oxidoreductase (Decarboxylating) Ec:1.1.1.42
   Isocitrate + NADP+ ⇌ oxalatosuccinate(3-) + H+ + NADPH  (cytosol)
   Genes: 469586.3.peg.3305

4. Oxalosuccinate:NADP+ Oxidoreductase (Decarboxylating) Ec:1.1.1.42
   oxalatosuccinate(3-) + H+ → 2-Oxoglutarate + CO2  (cytosol)
   Genes: 469586.3.peg.3305

Genes: 469586.3.peg.1991, 469586.3.peg.4146, 469586.3.peg.4153, 469586.3.peg.4154, 469586.3.peg.4155, 469586.3.peg.3305, 469586.3.peg.4477